bin_009 (David-Lee86/min-com-choc): cardiolipin biosynthesis III
Organism: an organism or community that the file does not name
3 reactions and 2 genes.

1. 3-phosphatidyl-1'-glycerol-3'-phosphate synthase
   a CDP-diacylglycerol + sn-glycerol 3-phosphate => CMP + a phosphatidylglycerophosphate + H+  (cytosol)

2. PGP phosphatase
   a phosphatidylglycerophosphate + H2O => a phosphatidylglycerol + phosphate  (cytosol)
   Genes: bin_009_contig7_21309_21764_+

3. RXN0-7012
   a phosphatidylethanolamine + a phosphatidylglycerol => a cardiolipin + ethanolamine  (cytosol)
   Genes: bin_009_contig12_93220_93789_-

Genes: bin_009_contig7_21309_21764_+, bin_009_contig12_93220_93789_-